AGORA2 Streptococcus parauberis NCFD 2020: Tetrahydrobiopterin metabolism
Organism: Streptococcus parauberis NCFD 2020
3 reactions and 3 genes.

- 6,7-dihydrobiopterin + H+ + NADH => NAD+ + 5,6,7,8-tetrahydrobiopterin in the cytosol. 6, 7-Dihydropteridine Reductase (EC 1.5.1.34), encoded by SPB_RS00310 or SPB_RS03740.
- GTP + H2O => 7,8-dihydroneopterin 3-triphosphate(4-) + Formate + H+ in the cytosol. GTP Cyclohydrolase I (EC 3.5.4.16), encoded by 873447.3.452_1.peg.
- 6,7-dihydrobiopterin + H+ + NADPH => NADP+ + 5,6,7,8-tetrahydrobiopterin in the cytosol. NADPH:6, 7-Dihydropteridine Oxidoreductase Ec:1.5.1.34, encoded by SPB_RS00310 or SPB_RS03740.